Gut microbiome atlas model msp_0164: Lysine biosynthesis
Organism: [Ruminococcus] sp. 2789STDY5608794 & sp. 2789STDY5834890 / Firmicutes bacterium CAG:56 (metagenomic species pangenome msp_0164)
20 reactions.
The model file names no subsystems; reactions are grouped by the subsystem or pathway that their identifiers have in BiGG, VMH, KEGG or MetaCyc, so a group may be only a fragment of its pathway.

reaction | equation | compartment | EC | gene rule | PMID
2-Hydroxybutane-1,2,4-tricarboxylate 2-oxoglutarate-lyase | H2O + Acetyl-CoA + 2-Oxoglutarate => CoA + H+ + Homocitrate | cytosol | 2.3.3.14, 4.1.3.21 | - | -
N6-Acetyl-LL-2,6-diaminoheptanedioate amidohydrolase | H2O + N-acetyl-LL-2,6-diaminopimelate => Acetate + LL-2,6-Diaminopimelate | cytosol | 3.5.1.47 | - | -
N-Succinyl-LL-2,6-diaminoheptanedioate amidohydrolase | H2O + N-Succinyl-L-2,6-diaminopimelate <=> Succinate + LL-2,6-Diaminopimelate | cytosol | 3.5.1.18 | - | -
LL-2,6-Diaminoheptanedioate 2-epimerase | LL-2,6-Diaminopimelate <=> meso-2,6-Diaminopimelate | cytosol | 5.1.1.7 | - | -
meso-2,6-Diaminoheptanedioate carboxy-lyase | H+ + meso-2,6-Diaminopimelate => CO2 + L-Lysine | cytosol | 4.1.1.20 | - | -
N6-(L-1,3-Dicarboxypropyl)-L-lysine:NAD+ oxidoreductase | NADH + 2-Oxoglutarate + L-Lysine + H+ => H2O + NAD + Saccharopine | cytosol | 1.5.1.7 | - | -
meso-2,6-diaminoheptanedioate:NADP+ oxidoreductase (deaminating) | H2O + NADP + meso-2,6-Diaminopimelate <=> NADPH + NH3 + H+ + L-2-Amino-6-oxopimelate | cytosol | 1.4.1.16 | - | -
UDP-N-acetylmuramoyl-L-alanyl-D-glutamate:meso-2,6- | ATP + meso-2,6-Diaminopimelate + UDP-N-acetylmuramoyl-L-alanyl-D-glutamate => ADP + Phosphate + H+ + UDP-N-acetylmuramoyl-L-alanyl-D-gamma-glutamyl-meso-2-6-diaminopimelate | cytosol | 6.3.2.13 | - | -
UDP-N-acetylmuramoyl-L-alanyl-D-glutamyl-meso-2,6- | ATP + Ala-Ala + UDP-N-acetylmuramoyl-L-alanyl-D-gamma-glutamyl-meso-2-6-diaminopimelate => ADP + Phosphate + H+ + UDP-N-acetylmuramoyl-L-alanyl-D-glutamyl-6-carboxy-L-lysyl-D-alanyl- D-alanine | cytosol | 6.3.2.10, 6.3.2.15 | - | -
LL-2,6-diaminoheptanedioate:2-oxoglutarate aminotransferase | 2-Oxoglutarate + LL-2,6-Diaminopimelate => H2O + L-Glutamate + H+ + tetrahydrodipicolinate | cytosol | 2.6.1.83 | - | -
L-2-Aminoadipate:2-oxoglutarate aminotransferase | 2-Oxoglutarate + L-2-Aminoadipate <=> L-Glutamate + 2-Oxoadipate | cytosol | 2.6.1.39 | - | -
Acetyl-L,L-diaminopimelate aminotransferase | 2-Oxoglutarate + N-acetyl-LL-2,6-diaminopimelate <=> L-Glutamate + L-2-Acetamido-6-oxopimelate | cytosol | 2.6.1.- | - | -
N-Succinyl-L-2,6-diaminoheptanedioate:2-ocoglytarate | 2-Oxoglutarate + N-Succinyl-L-2,6-diaminopimelate <=> L-Glutamate + N-Succinyl-L-2-amino-6-oxopimelate | cytosol | 2.6.1.17 | - | -
Succinyl-CoA:2,3,4,5-tetrahydropyridine-2,6-dicarboxylate | CoA + N-Succinyl-L-2-amino-6-oxopimelate => H2O + Succinyl-CoA + tetrahydrodipicolinate | cytosol | 2.3.1.117 | - | -
2,3,4,5-Tetrahydrodipicolinate:NAD+ oxidoreductase | NAD + tetrahydrodipicolinate <=> NADH + H+ + Dihydrodipicolinate | cytosol | 1.3.1.26 | - | -
2,3,4,5-Tetrahydrodipicolinate:NADP+ oxidoreductase | NADP + tetrahydrodipicolinate <=> NADPH + H+ + Dihydrodipicolinate | cytosol | 1.3.1.26 | - | -
Acetyl-CoA:L-2,3,4,5-tetrahydrodipicolinate N2-acetyltransferase | H2O + Acetyl-CoA + tetrahydrodipicolinate <=> CoA + L-2-Acetamido-6-oxopimelate | cytosol | 2.3.1.89 | - | -
L-2-Aminoadipate-6-semialdehyde:NAD(P)+ 6-oxidoreductase | PPi + alpha-Aminoadipoyl-C6-AMP => ATP + H+ + L-2-Aminoadipate | cytosol | 1.2.1.31 | - | -
L-2-Aminoadipate-6-semialdehyde:NAD(P)+ 6-oxidoreductase | NADPH + 2 H+ + Aminoadip.-S <=> NADP + 2-Aminoadipate 6-semialdehyde + Holo-Lys2 | cytosol | 1.2.1.31 | - | -
L-2-Aminoadipate-6-semialdehyde:NAD(P)+ 6-oxidoreductase | alpha-Aminoadipoyl-C6-AMP + Holo-Lys2 => AMP + H+ + Aminoadip.-S | cytosol | 1.2.1.31 | - | -